Riboflavin metabolism in Methanosarcina mazei Tuc01
Subsystem of Path2Models BMID000000142547, a genome-scale metabolic model of Methanosarcina mazei Tuc01. It holds 8 reactions and 6 genes.
The model assigns no subsystems; reactions are grouped by the KEGG pathway of their KEGG reaction, so a group may be only a fragment of its pathway. Arrows are two-way because the pipeline did not curate directions.

reaction | equation | compartment | EC | gene rule | PMID
MNXR57281_i: CTP:riboflavin 5'-phosphotransferase | H(+) + CDP + flavin mononucleotide ⇌ riboflavin + CTP(3-) | intracellular | 2.7.1.161 | MMTUC01_RS08255 | -
MNXR4584_i: 6,7-Dimethyl-8-(1-D-ribityl)lumazine:6,7-dimethyl-8-(1-D-ribityl)lumazine 2,3-butanediyltransferase | H(+) + riboflavin + 5-amino-6-(D-ribitylamino)uracil ⇌ H(+) + 2 6,7-dimethyl-8-(1-D-ribityl)lumazine | intracellular | 2.5.1.9 | ribC | -
MNXR55878_i: 5-amino-6-(D-ribitylamino)uracil butanedionetransferase | H(+) + 6,7-dimethyl-8-(1-D-ribityl)lumazine + 2 H2O + phosphate ⇌ H(+) + 1-deoxy-L-glycero-tetrulose 4-phosphate + 5-amino-6-(D-ribitylamino)uracil | intracellular | 2.5.1.78, 2.5.1.9 | ribH | -
MNXR55201_i: D-ribulose 5-phosphate formate-lyase (L-3,4-dihydroxybutan-2-one 4-phosphate-forming) | H(+) + 1-deoxy-L-glycero-tetrulose 4-phosphate + formate ⇌ D-ribulose 5-phosphate(2-) | intracellular | 4.1.99.12 | ribB | -
MNXR55877_i: ATP:riboflavin 5'-phosphotransferase | H(+) + flavin mononucleotide + ADP ⇌ riboflavin + ATP | intracellular | 2.7.1.26 | MMTUC01_RS08255 | -
MNXR1792_i: 2,5-diamino-6-(5-phospho-D-ribitylamino)pyrimidin-4(3H)-one:NAD+ 1'-oxidoreductase | H(+) + NADH(2-) + 2,5-diamino-4-hydroxy-6-(5-phosphonatoribosylamino)pyrimidine(3-) ⇌ 2,5-diamino-6-(1-D-ribitylamino)pyrimidin-4(3H)-one 5'-phosphate + NAD(+) | intracellular | 1.1.1.302 | MMTUC01_RS05050 | -
MNXR1793_i: 2,5-diamino-6-(5-phospho-D-ribitylamino)pyrimidin-4(3H)-one:NADP+ 1'-oxidoreductase | H(+) + NADPH + 2,5-diamino-4-hydroxy-6-(5-phosphonatoribosylamino)pyrimidine(3-) ⇌ 2,5-diamino-6-(1-D-ribitylamino)pyrimidin-4(3H)-one 5'-phosphate + NADP(+) | intracellular | 1.1.1.302 | MMTUC01_RS05050 | -
MNXR55426_i: ATP:FMN adenylyltransferase | H(+) + ATP + flavin mononucleotide ⇌ diphosphate(3-) + FAD | intracellular | 2.7.7.2 | MMTUC01_RS01190 | -

Genes: ribB, ribH, ribC, MMTUC01_RS08255, MMTUC01_RS05050, MMTUC01_RS01190